1226325.0 (lanl/friendlyNets): Streptomycin biosynthesis
Organism: Clostridium sp. KLE 1755
3 reactions and 6 genes.
The model file names no subsystems; reactions are grouped by the subsystem or pathway that their identifiers have in BiGG, VMH, KEGG or MetaCyc, so a group may be only a fragment of its pathway.

1. myo-Inositol:NAD+ 2-oxidoreductase (rxn00879_c0), EC 1.1.1.18
   L-Inositol + NAD <-> 2-Inosose + NADH + H+  (cytosol)
   Genes: WP_268059498.1 or WP_268061053.1 or WP_268059500.1

2. dTTP:alpha-D-glucose-1-phosphate thymidylyltransferase (rxn01675_c0), EC 2.7.7.24
   Glucose-1-phosphate + TTP -> PPi + dTDPglucose  (cytosol)
   Genes: WP_268061993.1

3. dTDPglucose 4,6-hydro-lyase (rxn01997_c0), EC 4.2.1.46
   dTDPglucose -> dTDP-4-oxo-6-deoxy-D-glucose + H2O  (cytosol)
   Genes: WP_268061992.1 or WP_268061115.1

Genes: WP_268061992.1, WP_268061115.1, WP_268059498.1, WP_268061053.1, WP_268059500.1, WP_268061993.1